Pyruvate metabolism in Enterococcus faecalis B594
Subsystem of AGORA2 Enterococcus faecalis B594, a genome-scale metabolic model of Enterococcus faecalis B594, version 2.01. It holds 17 reactions and 23 genes.

reaction | equation | compartment | EC | gene rule | PMID
acetaldehyde dehydrogenase (acetylating) | Acetaldehyde + CoA + NAD+ ⇌ Acetyl-CoA + H+ + NADH | cytosol | 1.2.1.10 | SAW_RS08315 or SAW_RS11895 | -
Acetyl-CoA:carbon-dioxide ligase (ADP-forming) | Acetyl-CoA + Carboxybiotin-carboxyl-carrier protein → Holocarboxylase (biotin covalent bound to Lys residue of apoC) + Malonyl-CoA | cytosol | 6.4.1.2 | SAW_RS17395 and SAW_RS17400 | -
Pyruvate-flavodoxin oxidoreductase (EC 1.2.7.-) | Acetyl-CoA + CO2 + Reduced ferredoxin ⇌ CoA + Oxidized ferredoxin + H+ + Pyruvate | cytosol | 1.2.7.1 | SAW_RS14450 or SAW_RS15915 | -
pyruvate formate lyase | CoA + Pyruvate → Acetyl-CoA + Formate | cytosol | 2.3.1.54 | SAW_RS11840 or SAW_RS11835 | -
phosphotransacetylase | Acetyl-CoA + phosphate ⇌ Acetyl phosphate + CoA | cytosol | 2.3.1.8 | SAW_RS08560 | -
acetate kinase | Acetate + ATP ⇌ Acetyl phosphate + ADP | cytosol | 2.7.2.1 | SAW_RS13575 | -
alcohol dehydrogenase (glycerol) | D-Glyceraldehyde + H+ + NADH ⇌ Glycerol + NAD+ | cytosol | 1.1.1.1 | SAW_RS12835 or SAW_RS11940 or SAW_RS08315 | -
alcohol dehydrogenase (butanol) | butanol + NAD+ ⇌ Butanal + H+ + NADH | cytosol | 1.1.1.- | unknown gene and SAW_RS04840 | -
Dihydroxyacetone phosphotransferase | glycerone + Phosphoenolpyruvate → Dihydroxyacetone phosphate + Pyruvate | cytosol | 2.7.1.121 | SAW_RS10625 or SAW_RS10625 or SAW_RS10635 or SAW_RS10630 | -
Methylglyoxal Synthase | Dihydroxyacetone phosphate → methylglyoxal + phosphate | cytosol | 4.2.3.3 | SAW_RS08510 | -
Lactoylglutathione Lyase | Reduced glutathione + methylglyoxal → (R)-S-lactoylglutathionate(1-) | cytosol | 4.4.1.5 | SAW_RS09550 | -
Hydroxyacylglutathione Hydrolase | H2O + (R)-S-lactoylglutathionate(1-) → Reduced glutathione + H+ + D-lactate | cytosol | 3.1.2.6 | SAW_RS15475 | -
Lactaldehyde Dehydrogenase | H2O + (S)-lactaldehyde + NAD+ → 2 H+ + L-lactate + NADH | cytosol | 1.2.1.22 | SAW_RS05120 | -
L-Lactate dehydrogenase, irreversible | 2 Ferricytochrome c + L-lactate → 2 Ferrocytochrome C + 2 H+ + Pyruvate | cytosol | - | SAW_RS07100 or SAW_RS05125 | -
L-Lactate dehydrogenase (ubiquinone) | L-lactate + Ubiquinone-8 → Pyruvate + Ubiquinol-8 | cytosol | 1.1.2.3 | SAW_RS05125 or SAW_RS07100 | -
L-Lactate dehydrogenase (menaquinone) | L-lactate + Menaquinone 8 → Menaquinol 8 + Pyruvate | cytosol | 1.1.2.3 | SAW_RS07100 or SAW_RS05125 | -
Malic Enzyme (NADP) | L-malate + NADP+ → CO2 + NADPH + Pyruvate | cytosol | 1.1.1.40 | SAW_RS09875 | -

Genes: SAW_RS08315, SAW_RS11895, SAW_RS17395, SAW_RS17400, SAW_RS13575, SAW_RS12835, SAW_RS11940, SAW_RS04840, SAW_RS10625, SAW_RS10635, SAW_RS10630, SAW_RS15475, SAW_RS05120, SAW_RS09550, SAW_RS07100, SAW_RS05125, SAW_RS09875, SAW_RS08510, SAW_RS11840, SAW_RS11835, SAW_RS14450, SAW_RS15915, SAW_RS08560